Ecoli_iJR904.glc.l3.old (SystemsBioinformatics/cbmpy): Putative
Organism: Escherichia coli str. K-12 substr. MG1655
3 reactions and 5 genes.

1. Carbamate kinase, EC 2.7.2.2
   ATP + CO2 + Ammonium -> ADP + Carbamoyl phosphate + 2 H+  (cytosol)
   Genes: (ybcF [b0521]) or (yahI [b0323]) or (yqeA [b2874])

2. N-acetyl-D-mannosamine kinase, EC 2.7.1.60
   N-Acetyl-D-mannosamine + ATP -> N-Acetyl-D-mannosamine 6-phosphate + ADP + H+  (cytosol)
   Genes: nanK [b3222]

3. N-acetylmannosamine 6-phosphate epimerase
   N-Acetyl-D-mannosamine 6-phosphate -> N-Acetyl-D-glucosamine 6-phosphate  (cytosol)
   Genes: nanE [b3223]

Genes: ybcF, yahI, yqeA, nanK, nanE